Cationic antimicrobial peptide (CAMP) resistance - Sulfitobacter sp. S190
KEGG pathway susq01503
Organism: Sulfitobacter sp. S190 (Prokaryotes > Bacteria > Alphaproteobacteria > Sulfitobacter)
Projected from a reference pathway through KEGG orthologs, so not all of it need apply to this organism.
Only part of this genome's gene assignments is listed here.
Class: Human Diseases > Drug resistance: antimicrobial

Interactions and regulation (reference wiring, genes placed by orthology):
Key: -> activation, -| inhibition, => induced expression, =| repressed expression, --- binding, -+- dissociation, ..> indirect effect, -/- lost interaction, ... state change.
lpxA -> KDO2-lipid A

Genes:
lpxA (K3756_09065): (GenBank) acyl-ACP--UDP-N-acetylglucosamine O-acyltransferase [K00677; EC 2.3.1.129]
K3756_09445: N-acetylmuramoyl-L-alanine amidase [K01448; EC 3.5.1.28]
K3756_03340: trypsin-like peptidase domain-containing protein [K04771; EC 3.4.21.107]
K3756_11995: Do family serine endopeptidase [K04771; EC 3.4.21.107]
